Pathway: DNA replication - Streptomyces sp. S1D4-11
KEGG pathway stsd03030
Organism: Streptomyces sp. S1D4-11 (Prokaryotes > Bacteria > Actinomycetota > Streptomyces)
The steps and any description are KEGG's general ones. This genome's genes are matched to them by orthology.
Class: Genetic Information Processing > Replication and repair

[Genes]
HEP87_14765: DEDDh family exonuclease [K02342; EC 2.7.7.7]
HEP87_39430: 3'-5' exonuclease [K02342; EC 2.7.7.7]
dnaE (HEP87_16365): (GenBank) DNA polymerase III subunit alpha [K02337; EC 2.7.7.7]
HEP87_29750: DNA polymerase III subunit delta' [K02341; EC 2.7.7.7]
dnaN (HEP87_27505): (GenBank) DNA polymerase III subunit beta [K02338; EC 2.7.7.7]
dnaN (HEP87_32955): (GenBank) DNA polymerase III subunit beta [K02338; EC 2.7.7.7]
dnaB (HEP87_27340): (GenBank) replicative DNA helicase [K02314; EC 5.6.2.3]
HEP87_20750: single-stranded DNA-binding protein [K03111]
HEP87_27360: single-stranded DNA-binding protein [K03111]
HEP87_38125: ribonuclease HII [K03470; EC 3.1.26.4]
polA (HEP87_15930): (GenBank) DNA polymerase I [K02335; EC 2.7.7.7]
ligA (HEP87_36130): (GenBank) NAD-dependent DNA ligase LigA [K01972; EC 6.5.1.2]
